Gut microbiome atlas model msp_0032, a genome-scale metabolic model of Alistipes onderdonkii (metagenomic species pangenome msp_0032): subsystems with one or two reactions
The model file names no subsystems; reactions are grouped by the subsystem or pathway that their identifiers have in BiGG, VMH, KEGG or MetaCyc, so a group may be only a fragment of its pathway.

(aminomethyl)phosphonate degradation
1. Pyrophosphate phosphohydrolase (rxn00001), EC 3.6.1.1
   H2O + PPi => 2 Phosphate + 2 H+  (cytosol)

pyruvate fermentation to acetate and lactate I
1. pyruvate:NAD+ 2-oxidoreductase (CoA-acetylating) (rxn00154), EC 1.2.4.1, 1.8.1.4, 2.3.1.12, 1.2.1.51
   NAD + CoA + Pyruvate => NADH + CO2 + Acetyl-CoA  (cytosol)

superoxide radicals degradation
1. Superoxide:superoxide oxidoreductase (rxn00206), EC 1.15.1.1
   2 O2- => O2 + H2O2  (cytosol)

glucose and glucose-1-phosphate degradation
1. D-Glucose-1-phosphate phosphohydrolase (rxn00221), EC 3.1.3.10
   H2O + Glucose-1-phosphate => Phosphate + D-Glucose + H+  (cytosol)

D-Alanine metabolism
1. L-Alanine racemase (rxn00283), EC 5.1.1.1
   L-Alanine <=> D-Alanine  (cytosol)
2. D-AlanineD-Alanine ligase (ADP-forming) (rxn00851), EC 6.3.2.4
   ATP + 2 D-Alanine => ADP + Phosphate + H+ + Ala-Ala  (cytosol)

superpathway of chorismate metabolism
1. GTP 7,8-8,9-dihydrolase (rxn00299), EC 3.5.4.16
   H2O + GTP => Formate + H+ + 7,8-Dihydroneopterin 3'-triphosphate  (cytosol)

S-methyl-5-thio-alpha-D-ribose 1-phosphate degradation II
1. O-Acetyl-L-homoserine acetate-lyase (adding methanethiol) (rxn00453), EC 2.5.1.49, 4.2.99.10
   MTTL + O-Acetyl-L-homoserine => Acetate + L-Methionine + H+  (cytosol)

Phosphonate and phosphinate metabolism
1. Phosphoenolpyruvate 2,3-phosphonomutase (rxn00462), EC 5.4.2.9
   Phosphoenolpyruvate => H+ + 3-Phosphonopyruvate  (cytosol)
2. acetyl-CoA:demethylphosphinothricin N-acetyltransferase (rxn14043), EC 2.3.1.-, 2.3.1.183
   Acetyl-CoA + Demethylphosphinothricin <=> CoA + N-Adpt  (cytosol)

trehalose biosynthesis I
1. UDPglucose:D-glucose-6-phosphate 1-alpha-D-glucosyltransferase (rxn00605), EC 2.4.1.15
   UDP-glucose + D-glucose-6-phosphate <=> UDP + Trehalose 6-phosphate  (cytosol)

sorbitol biosynthesis II
1. D-Glucose:D-fructose oxidoreductase (rxn00633), EC 1.1.99.28
   D-Glucose + D-Fructose => Gluconolactone + Sorbitol  (cytosol)

beta-alanine biosynthesis II
1. Propanoate:CoA ligase (AMP-forming) (rxn00674), EC 6.2.1.17, 6.2.1.1
   ATP + CoA + H+ + Propionate => PPi + AMP + Propionyl-CoA  (cytosol)

Biotin metabolism
1. Biotin:CoA ligase (AMP-forming) (rxn00792), EC 6.2.1.11, 6.3.4.9, 6.3.4.10, 6.3.4.11, 6.3.4.15
   PPi + Biotinyl-5-AMP => ATP + H+ + BIOT  (cytosol)
2. Biotinyl-5'-AMP:apo-[carboxylase] ligase (AMP-forming) (rxn06864), EC 6.3.4.9, 6.3.4.10, 6.3.4.11, 6.3.4.15
   Biotinyl-5-AMP + Apo-[carboxylase] => AMP + Holo-[carboxylase]  (cytosol)

Fatty acid elongation
1. Palmitoyl-CoA hydrolase (rxn00943), EC 3.1.2.2, 3.1.2.22
   H2O + Palmitoyl-CoA => CoA + H+ + Palmitate  (cytosol)

superpathway of (Kdo)2-lipid A biosynthesis
1. D-Arabinose-5-phosphate ketol-isomerase (rxn01117), EC 5.3.1.13
   D-Arabinose5-phosphate <=> D-Ribulose5-phosphate  (cytosol)

succinoglycan biosynthesis
1. UDP galactose:undecaprenyl-phosphate galactose phosphotransferase (rxn01119), EC 2.7.8.6
   UDP-galactose + Undecaprenylphosphate <=> UMP + alpha-D-Galactosyl-diphosphoundecaprenol  (cytosol)

D-arabinose degradation II
1. D-Arabinose ketol-isomerase (rxn01152), EC 5.3.1.3
   D-Arabinose <=> D-Ribulose  (cytosol)

L-idonate degradation
1. D-Gluconate:NAD+ 5-oxidoreductase (rxn01276), EC 1.1.1.69
   NADH + H+ + 5-Dehydrogluconate => NAD + GLCN  (cytosol)
2. D-Gluconate:NADP+ 5-oxidoreductase (rxn01278), EC 1.1.1.69
   NADPH + H+ + 5-Dehydrogluconate => NADP + GLCN  (cytosol)

sedoheptulose bisphosphate bypass
1. ATP:Sedoheptulose 7-phosphate 1-phosphotransferase (rxn01343), EC 2.7.1.11
   ATP + Sedoheptulose7-phosphate => ADP + Sedoheptulose 1,7-bisphosphate  (cytosol)

D-galacturonate degradation II
1. uronate:NAD+ 1-oxidoreductase (rxn01456), EC 1.1.1.203
   H2O + NAD + D-Galacturonate => NADH + 2 H+ + D-Mucic acid  (cytosol)

L-lysine biosynthesis I
1. L-Aspartate-4-semialdehyde hydro-lyase (adding pyruvate and (rxn01644), EC 4.2.1.52
   Pyruvate + L-Aspartate4-semialdehyde => 2 H2O + H+ + Dihydrodipicolinate  (cytosol)

C5-Branched dibasic acid metabolism
1. Itaconate:CoA ligase (ADP-forming) (rxn01731), EC 6.2.1.5
   ATP + CoA + Itaconate <=> ADP + Phosphate + Itaconyl-CoA  (cytosol)

Cyanoamino acid metabolism
1. amygdalin beta-glucosidase (rxn02139), EC 3.2.1.117
   H2O + (R)-Amygdalin => D-Glucose + (R)-Prunasin  (cytosol)
2. (R)-Prunasin beta-D-glucohydrolase (rxn01860), EC 3.2.1.118
   H2O + (R)-Prunasin => D-Glucose + Mandelonitrile  (cytosol)

arachidonate metabolites biosynthesis
1. (5Z,13E)-(15S)-11alpha,15-Dihydroxy-9-oxoprost-13-enoate:NAD+15- (rxn01880), EC 1.1.1.141
   NADH + H+ + (5Z,13E)-11alpha-Hydroxy-9,15-dioxoprost-13-enoate => NAD + Dinoprostone  (cytosol)

Arachidonic acid metabolism
1. (5Z,13E)-(15S)-9alpha,11alpha,15-Trihydroxyprosta-5,13- (rxn01941), EC 1.1.1.196, 1.1.1.141
   NADH + H+ + 15-Keto-PGF2a => NAD + PGF2a  (cytosol)
2. (5Z,13E)-(15S)-9alpha,11alpha,15-trihydroxyprosta-5,13- (rxn01881), EC 1.1.1.184, 1.1.1.189
   NADP + PGF2a <=> NADPH + H+ + Dinoprostone  (cytosol)

phenylmercury acetate degradation
1. Hg:NADP+ oxidoreductase (rxn02021), EC 1.16.1.1
   NADP + Hg => NADPH + H+ + Hg2+  (cytosol)

Tropane, piperidine and pyridine alkaloid biosynthesis
1. pseudotropine:NADP+ 3-oxidoreductase (rxn02033), EC 1.1.1.206, 1.1.1.236
   NADPH + H+ + Tropinone => NADP + Tropine  (cytosol)

Ascorbate and aldarate metabolism
1. D-Glucuronolactone:NAD+ oxidoreductase (rxn02122), EC 1.2.1.3
   2 H2O + NAD + Glucurone => NADH + 3 H+ + D-Glucarate  (cytosol)
2. rxn07489, EC 3.1.3.-
   H2O + L-Galactose 1-phosphate => Phosphate + H+ + L-Galactose  (cytosol)

methylglyoxal degradation VI
1. (R)-Propane-1,2-diol:NAD+ oxidoreductase (rxn02209), EC 1.1.1.77
   NADH + H+ + D-Lactaldehyde => NAD + (R)-1,2-Propanediol  (cytosol)

superpathway of seleno-compound metabolism
1. O3-Acetyl-L-serine acetate-lyase (adding hydrogen sulfide) (rxn02571), EC 2.5.1.47
   O-Acetyl-L-serine + Selenide <=> Acetate + H+ + Selenocysteine  (cytosol)

D-Arginine and D-ornithine metabolism
1. D-threo-2,4-diaminopentanoate:NADP+ oxidoreductase(phosphorylating) (rxn02931), EC 1.2.1.12, 1.4.1.12
   H2O + NADP + 2,4-Diaminopentanoate <=> NADPH + NH3 + H+ + 2-Amino-4-oxopentanoate  (cytosol)

Steroid biosynthesis
1. S-Adenosyl-L-methionine:zymosterol C-methyltransferase (rxn03063), EC 2.1.1.41
   S-Adenosyl-L-methionine + Zymosterol => S-Adenosyl-homocysteine + H+ + Fecosterol  (cytosol)
2. rxn07312, EC 2.1.1.41
   S-Adenosyl-L-methionine + Cycloartenol => S-Adenosyl-homocysteine + H+ + 24-Methylenecycloartanol  (cytosol)

di-homo-gamma-linolenate metabolites biosynthesis
1. (13E)-(15S)-11alpha,15-dihydroxy-9-oxoprost-13-enoate:NADP+ (rxn03131), EC 1.1.1.197
   NADPH + H+ + (13E)-11alpha-Hydroxy-9,15-dioxoprost-13-enoate => NADP + Alprostadil  (cytosol)

lactose degradation II
1. 3-Ketolactose galactohydrolase (rxn03273), EC 3.2.1.23
   H2O + 3-Ketolactose => beta-D-Glucose + 3-Keto-beta-D-galactose  (cytosol)

Polycyclic aromatic hydrocarbon degradation
1. cis-4,5-dihydroxycyclohexa-1(6),2-diene-1,2-dicarboxylate:NAD+ (rxn03587), EC 1.3.1.64
   NAD + Phthalate-4,5-cis-dihydrodiol => NADH + H+ + 4,5-Dihydroxyphthalate  (cytosol)

poly(ribitol phosphate) wall teichoic acid biosynthesis I (B. subtilis)
1. UDP-N-acetyl-D-mannosamine:N-acetyl-beta-D- (rxn03852), EC 2.4.1.187
   UDP-N-acetyl-D-mannosamine + Undecaprenyl diphospho N-acetyl-glucosamine <=> UDP + N-Acetyl-beta-D-mannosaminyl-1,4-N-acetyl-D- glucosaminyldiphosphoundecaprenol  (cytosol)

Butirosin and neomycin biosynthesis
1. FMNH2:NAD+ oxidoreductase (rxn03974), EC 1.5.1.29
   NADH + FMN + H+ => NAD + FMNH2  (cytosol)
2. FMNH2:NADP+ oxidoreductase (rxn03975), EC 1.5.1.29
   NADPH + FMN + H+ => NADP + FMNH2  (cytosol)

arsenate detoxification III (mycothiol)
1. mycothiol:NAD+ oxidoreductase (rxn03981), EC 1.8.1.15
   NADH + H+ + Mycothione => NAD + 2 Mycothiol  (cytosol)
2. mycothiol:NADP+ oxidoreductase (rxn03982), EC 1.8.1.15
   NADP + 2 Mycothiol <=> NADPH + H+ + Mycothione  (cytosol)

Limonene and pinene degradation
1. Aldehyde:NAD+ oxidoreductase (rxn04234), EC 1.2.1.3
   H2O + NAD + Perillaldehyde => NADH + 2 H+ + Perillic acid  (cytosol)

Biosynthesis of ansamycins
1. sedoheptulose-7-phosphate:D-glyceraldehyde-3-phosphate (rxn04443), EC 2.2.1.1
   ribose-5-phosphate + Aminofructose 6-phosphate => Sedoheptulose7-phosphate + Iminoerythrose 4-phosphate  (cytosol)

Naphthalene degradation
1. alcohol:NAD+ oxidoreductase (rxn04726), EC 1.1.1.1
   NADH + H+ + 1-Naphthaldehyde => NAD + 1-Naphthalenemethanol  (cytosol)
2. alcohol:NAD+ oxidoreductase (rxn04736), EC 1.1.1.1
   NADH + H+ + 2-Naphthaldehyde => NAD + (2-Naphthyl)methanol  (cytosol)

Caprolactam degradation
1. dicarboxylate acyl-coa dehydrogenase (c6:0) (rxn04752), EC 1.3.99.-
   FADH2 + 5-Carboxy-2-pentenoyl-CoA => FAD + Adipyl-CoA  (cytosol)

colanic acid building blocks biosynthesis
1. rxn04865, EC 1.1.1.271
   GDP-4-dehydro-D-rhamnose <=> GDP-4-keto-6-L-deoxygalactose  (cytosol)

glycine betaine biosynthesis IV (from glycine)
1. S-adenosyl-L-methionine:sarcosine N-methyltransferase (rxn05010), EC 2.1.1.156, 2.1.1.157
   S-Adenosyl-L-methionine + Sarcosine => S-Adenosyl-homocysteine + H+ + Dimethylglycine  (cytosol)
2. S-adenosyl-L-methionine:N,N-dimethylglycine N-methyltransferase (rxn05011), EC 2.1.1.157
   S-Adenosyl-homocysteine + H+ + BET => S-Adenosyl-L-methionine + Dimethylglycine  (cytosol)

kojibiose degradation
1. 2-alpha-D-glucosyl-D-glucose:phosphate beta-D-glucosyltransferase (rxn05025), EC 2.4.1.230
   Phosphate + H+ + 2-alpha-D-Glucosyl-D-glucose <=> D-Glucose + beta-D-Glucose 1-phosphate  (cytosol)

superpathway of L-arginine and L-ornithine degradation
1. rxn05118, EC 2.6.1.82
   4-Aminobutanal => H2O + 1-Pyrroline  (cytosol)

long-chain fatty acid activation
1. fatty-acid--CoA ligase (tetradecanoate) (rxn05736), EC 6.2.1.3
   ATP + CoA + H+ + Myristic acid => PPi + AMP + Myristoyl-CoA  (cytosol)

N-Glycan biosynthesis
1. GDPmannose:dolichyl-phosphate O-beta-D-mannosyltransferase (rxn05918), EC 2.4.1.83
   GDP-mannose + Dolichyl phosphate <=> GDP + Dolichyl phosphate D-mannose  (cytosol)

Glycosphingolipid biosynthesis - ganglio series
1. N-Acetyl-D-galactosaminyl-(N-acetylneuraminyl)-D-galactosyl-D- (rxn06737), EC 3.2.1.52
   H2O + GM2 => N-Acetyl-D-chondrosamine + GM3  (cytosol)

Penicillin and cephalosporin biosynthesis
1. Penicillin hydrolase (rxn07099), EC 3.5.2.6
   H2O + Penam => H+ + Penicilloic acid  (cytosol)

UREA CYCLE
1. rxn07456, EC 6.3.5.5
   2 ATP + NH3 + H2CO3 => 2 ADP + Phosphate + H+ + Carbamoylphosphate  (cytosol)

vancomycin resistance I
1. D-Ala-D-Ala dipeptidase (rxn07466), EC 3.4.13.22, 3.4.17.14
   H2O + Ala-Ala <=> 2 D-Alanine  (cytosol)

enterobacterial common antigen biosynthesis
1. UDP-N-acetylglucosamine:undecaprenylphosphate N-acetylglucosamine -1-phosphate transferase (rxn08040), EC 2.7.8.33
   UDP-N-acetylglucosamine + Undecaprenylphosphate <=> UMP + Undecaprenyl diphospho N-acetyl-glucosamine  (cytosol)

superpathway of cytosolic glycolysis (plants), pyruvate dehydrogenase and TCA cycle
1. 2-Oxogluterate dehydrogenase (rxn08094), EC 1.2.4.2, 1.8.1.4, 2.3.1.61
   NAD + CoA + 2-Oxoglutarate => NADH + CO2 + Succinyl-CoA  (cytosol)

superpathway of fatty acid biosynthesis II (plant)
1. enoyl-[acyl-carrier-protein] reductase (NADH) (n-C16:0) (rxn08392), EC 1.3.1.9
   NADH + H+ + (2E)-Hexadecenoyl-[acp] => NAD + Palmitoyl-ACP  (cytosol)

palmitate biosynthesis I (animals and fungi)
1. enoyl-[acyl-carrier-protein] reductase (NADPH) (n-C16:0) (rxn08393), EC 1.3.1.10
   NADPH + H+ + (2E)-Hexadecenoyl-[acp] => NADP + Palmitoyl-ACP  (cytosol)

superpathway of branched chain amino acid biosynthesis
1. ketol-acid reductoisomerase (2-Acetolactate) (rxn08764), EC 1.1.1.86
   NADPH + H+ + 2-Aceto-2-hydroxybutanoate => NADP + 2,3-Dihydroxy-3-methylvalerate  (cytosol)

spermine and spermidine degradation I
1. Spermidine acetyltransferase (rxn09264), EC 2.3.1.57
   Acetyl-CoA + Spermidine => CoA + H+ + N1-Acetylspermidine  (cytosol)

superpathway of phospholipid biosynthesis I (bacteria)
1. stearoyl-glycerol-3-phosphate O-acyltransferase (rxn10204), EC 2.3.1.15
   Glycerol-3-phosphate + strcoa => CoA + 1-octadecanoyl-sn-glycerol 3-phosphate  (cytosol)

Flavone and flavonol biosynthesis
1. beta-D-glucuronoside glucuronosohydrolase (rxn11513), EC 3.2.1.31
   H2O + Luteolin 7-O-[beta-D-glucuronosyl-(1->2)-beta-D-glucuronide]-4'-O-beta-D- glucuronide => Glucuronate + Luteolin 7-O-beta-D-diglucuronide  (cytosol)

1,5-anhydrofructose degradation
1. 1,5-anhydro-D-mannitol:NADP+ oxidoreductase (rxn11728), EC 1.1.1.292
   NADPH + H+ + 1,5-Anhydro-D-fructose => NADP + 1,5-Anhydro-D-mannitol  (cytosol)

Drug metabolism - cytochrome P450
1. aldophosphamide:glutathione R-transferase (rxn11808), EC 2.5.1.18
   GSH + Aldophosphamide <=> H2O + 4-Glutathionyl cyclophosphamide  (cytosol)
2. Monoethylglycinexylidide amidohydrolase (rxn12033), EC 3.1.1.1
   H2O + Monoethylglycinexylidide <=> H+ + 2,6-DMA + N-Ethylglycine  (cytosol)

Retinol metabolism
1. phosphatidylcholine:retinol O-acyltransferase (rxn11897), EC 2.3.1.135
   Retinol + Lecithin <=> 3-Lysolecithin + Retinyl ester  (cytosol)
2. phosphatidylcholine:retinol O-acyltransferase (rxn11899), EC 2.3.1.135
   11-cis-Retinol + Palmitoylphosphatidylcholine <=> 11-cis-Retinyl palmitate + 3-Lysolecithin  (cytosol)

Fluorobenzoate degradation
1. Glutathione S-transferase (rxn12154), EC 2.5.1.18
   GSH + R-CN <=> H+ + HCN + R-S-Glutathione  (cytosol)

sulfide oxidation III (persulfide dioxygenase)
1. S-sulfanylglutathione:oxygen oxidoreductase (rxn14050), EC 1.13.11.18
   H2O + O2 + S-Sulfanylglutathione => GSH + Sulfite  (cytosol)

ketogluconate metabolism
1. 2-dehydro-L-idonate:NADP+ 5-oxidoreductase (rxn14063), EC 1.1.1.274
   NADP + L-Sorbosonate <=> NADPH + H+ + 2,5-diketo-D-gluconate  (cytosol)

ATP biosynthesis
1. ATP synthase (four protons for one ATP) (periplasm) (rxn08173), EC 3.6.3.14, 7.1.2.2
   ADP [cytosol] + Phosphate [cytosol] + 4 H+ [extracellularC] => H2O [cytosol] + ATP [cytosol] + 3 H+ [cytosol]

L-leucine degradation I
1. 4-Methyl-2-oxopentanoate:NAD+ oxidoreductase (rxn01207_1), EC 1.2.1.25
   ADP + Phosphate + Isovaleryl-CoA => ATP + CoA + Isovaleric acid  (cytosol)